One subsystem of AGORA2 Pseudomonas aeruginosa 2192, a genome-scale metabolic model of Pseudomonas aeruginosa 2192, version 2.01: 12 reactions and 31 genes.
Reactions are grouped by the subsystem they have in other AGORA2 strains.

reaction | equation | compartment | EC | gene rule | PMID
Alanyl Aminopeptidase (Cys-Gly) | L-cysteinylglycine + H2O → L-cysteine + Glycine | cytoplasm | 3.4.11.1, 3.4.11.2, 3.4.11.23, 3.4.13.-, 3.4.13.18 | WP_003090688.1 or PA2G_RS09735 or PA2G_RS15960 or PA2G_RS14050 or PA2G_RS16845 or PA2G_RS12835 or WP_003095918.1 | -
Gamma-Glutamylcysteine Synthetase | ATP + L-cysteine + L-glutamate → ADP + gamma-L-Glutamyl-L-cysteine + H+ + phosphate | cytoplasm | 6.3.2.2 | PA2G_RS24275 or WP_003109990.1 | -
Glutathione Synthetase | ATP + gamma-L-Glutamyl-L-cysteine + Glycine → ADP + Reduced glutathione + H+ + phosphate | cytoplasm | 6.3.2.3 | PA2G_RS22145 or WP_003100943.1 | -
Glutathione: 15-HPETE oxidoreductase | 15(S)-HPETE(1-) + 2 Reduced glutathione ⇌ Oxidized glutathione + H2O + (15S)-15-Hydroxy-5,8,11-cis-13-trans-eicosatetraenoate | cytoplasm | - | PA2G_RS10500 or PA2G_RS01410 or WP_004348789.1 or WP_004350398.1 or WP_003109429.1 | -
glutathione disulfide reductase | 2 Reduced glutathione + NADP+ ⇌ Oxidized glutathione + H+ + NADPH | cytoplasm | 1.8.1.7 | PA2G_RS05725 or WP_003100366.1 | -
Glutathione Peroxidase | 2 Reduced glutathione + Hydrogen peroxide → Oxidized glutathione + 2 H2O | cytoplasm | 1.11.1.9 | WP_004350398.1 or WP_004348789.1 or WP_003109429.1 or PA2G_RS01410 or PA2G_RS10500 or PA2G_RS10500 or PA2G_RS01410 or WP_004348789.1 or WP_004350398.1 or WP_003109429.1 | -
Glutathione:poly(4-glutamyl-cysteinyl)glycine 4-glutamylcysteinyltransferase | (gamma-Glutamylcysteine)n-glycine + Reduced glutathione ⇌ [Glu(-Cys)]n+1-Gly + Glycine | cytoplasm | - | WP_003102206.1 | -
5-Oxoproline Amidohydrolase (ATP-Hydrolysing) (Ir) | 5-oxoprolinate + ATP + 2 H2O → ADP + L-glutamate + H+ + phosphate | cytoplasm | 3.5.2.9 | WP_003082966.1 or WP_003104498.1 | -
(5-Glutamyl)-peptide:amino-acid 5-glutamyltransferase | L-3-Cyanoalanine + L-glutamate + H+ ⇌ gamma-Glutamyl-beta-cyanoalanine + H2O | cytoplasm | 2.3.2.2 | PA2G_RS20915 or PA2G_RS21905 or PA2G_RS01665 or WP_004348839.1 or WP_003112970.1 | -
(5-Glutamyl)-peptide:amino-acid 5-glutamyltransferase | L-3-Cyanoalanine + L-glutamate + 2 H+ → gamma-Glutamyl-3-aminopropiononitrile + CO2 + H2O | cytoplasm | 2.3.2.2 | WP_003112970.1 or PA2G_RS01665 or PA2G_RS21905 or PA2G_RS20915 or WP_004348839.1 | -
Gamma-glutamyltransferase | L-cysteinylglycine + L-glutamate → Reduced glutathione + H2O | cytoplasm | 2.3.2.2 | WP_003112970.1 or WP_004348839.1 or PA2G_RS20915 or PA2G_RS21905 or PA2G_RS01665 | -
trypanothione:hydroperoxide oxidoreductase | N1,N8-Bis(glutathionyl)spermidine + Hydroperoxide ⇌ H2O + ROH + Trypanothione disulfide | cytoplasm | - | PA2G_RS06505 or WP_003086262.1 or WP_003082478.1 or WP_004350196.1 or WP_003083605.1 | -

Subsystem: Glutathione metabolism